# Cardiolipin Biosynthesis CL(11:0/i-14:0/21:0/i-24:0) (SMP0187674)

Organism: Homo sapiens
Category: Metabolite Pathway / Metabolic

## Description
Cardiolipin (CL) is an important component of the inner mitochondrial membrane where it constitutes about 20% of the total lipid composition. It is essential for the optimal function of numerous enzymes that are involved in mitochondrial energy metabolism (Wikipedia). Cardiolipin biosynthesis occurs mainly in the mitochondria, but there also exists an alternative synthesis route for CDP-diacylglycerol that takes place in the endoplasmic reticulum. This second route may supplement this pathway. All membrane-localized enzymes are coloured dark green in the image. First, dihydroxyacetone phosphate (or glycerone phosphate) from glycolysis is used by the cytosolic enzyme glycerol-3-phosphate dehydrogenase [NAD(+)] to synthesize sn-glycerol 3-phosphate. Second, the mitochondrial outer membrane enzyme glycerol-3-phosphate acyltransferase esterifies an acyl-group to the sn-1 position of sn-glycerol 3-phosphate to form 1-acyl-sn-glycerol 3-phosphate (lysophosphatidic acid or LPA). Third, the enzyme 1-acyl-sn-glycerol-3-phosphate acyltransferase converts LPA into phosphatidic acid (PA or 1,2-diacyl-sn-glycerol 3-phosphate) by esterifying an acyl-group to the sn-2 position of the glycerol backbone. PA is then transferred to the inner mitochondrial membrane to continue cardiolipin synthesis. Fourth, magnesium-dependent phosphatidate cytidylyltransferase catalyzes the conversion of PA into CDP-diacylglycerol. Fifth, CDP-diacylglycerol--glycerol-3-phosphate 3-phosphatidyltransferase synthesizes phosphatidylglycerophosphate (PGP). Sixth, phosphatidylglycerophosphatase and protein-tyrosine phosphatase dephosphorylates PGP to form phosphatidylglycerol (PG). Last, cardiolipin synthase catalyzes the synthesis of cardiolipin by transferring a phosphatidyl group from a second CDP-diacylglycerol to PG. It requires a divalent metal cation cofactor.

## References
PMID 16678169, PMID 21173190, PMID 22409430, PMID 16460752, PMID 24549054, PMID 7772607, PMID 14702039, PMID 17974005